AGORA2 Eubacterium ramulus ATCC 29099: CoA synthesis
Organism: Eubacterium ramulus ATCC 29099
10 reactions and 7 genes.

1. acyl-carrier protein synthase, EC 2.7.8.7
   apoprotein + Coenzyme A => acyl carrier protein + proton + adenosine 3,5-bismonophosphate(4-)  (cytosol)

2. 3-methyl-2-oxobutanoate hydroxymethyltransferase, EC 2.1.2.11
   3-methyl-2-oxobutanoate + Water + 5,10-Methylenetetrahydrofolate => 2-Dehydropantoate + 5,6,7,8-Tetrahydrofolate  (cytosol)
   Genes: g.208433.CDS.1728

3. 2 dehydropantoate 2 reductase, EC 1.1.1.169
   2-Dehydropantoate + proton + Nicotinamide adenine dinucleotide phosphate - reduced <=> Nicotinamide adenine dinucleotide phosphate + (R)-Pantoate  (cytosol)
   Genes: g.208433.CDS.220

4. pantothenate synthase, EC 6.3.2.1
   beta-alanine + ATP + (R)-Pantoate => AMP + proton + (R)-Pantothenate + Diphosphate  (cytosol)
   Genes: g.208433.CDS.1583

5. Pantothenate Kinase, EC 2.7.1.33
   ATP + (R)-Pantothenate => D-4-Phosphopantothenate + ADP + proton  (cytosol)
   Genes: g.208433.CDS.2993

6. Phosphopantothenate-Cysteine Ligase, EC 6.3.2.-, 6.3.2.5
   D-4-Phosphopantothenate + ATP + L-cysteine => N-((R)-4-Phosphopantothenoyl)-L-cysteine + AMP + proton + Diphosphate  (cytosol)
   Genes: g.208433.CDS.1395

7. Phosphopantothenoylcysteine Decarboxylase, EC 4.1.1.36
   N-((R)-4-Phosphopantothenoyl)-L-cysteine + proton => Carbon dioxide + Pantetheine 4-phosphate  (cytosol)
   Genes: g.208433.CDS.1395 and g.208433.CDS.1395

8. Phosphopantetheine Adenylyltransferase (Ec 2.7.7.3)
   ATP + proton + Pantetheine 4-phosphate => Dephospho-CoA + Diphosphate  (cytosol)
   Genes: g.208433.CDS.258

9. Dephospho Coenzyme A Kinase, EC 2.7.1.24
   ATP + Dephospho-CoA => ADP + Coenzyme A + proton  (cytosol)
   Genes: g.208433.CDS.2499

10. (R)-4-Phosphopantothenate:L-Cysteine Ligase Ec:6.3.2.5
   D-4-Phosphopantothenate + CTP + L-cysteine => N-((R)-4-Phosphopantothenoyl)-L-cysteine + CMP + proton + Diphosphate  (cytosol)
   Genes: g.208433.CDS.1395

Genes: g.208433.CDS.2499, g.208433.CDS.220, g.208433.CDS.1728, g.208433.CDS.1583, g.208433.CDS.2993, g.208433.CDS.1395, g.208433.CDS.258